De Novo Triacylglycerol Biosynthesis TG(16:0/16:0/22:6(4Z,7Z,10Z,13Z,16Z,19Z)) (SMP0073894, PW074910)

Organism: Bos taurus
Category: Metabolic

Description:
A triglyceride (TG, triacylglycerol, TAG, or triacylglyceride) is an ester derived from glycerol and three fatty acids. Triglycerides are the main constituents of body fat in humans and other animals, as well as vegetable fat. They are also present in the blood to enable the bidirectional transference of adipose fat and blood glucose from the liver, and are a major component of human skin oils (Wikipedia). De novo biosynthesis of triglycerides is also known as the phosphatidic acid pathway, and it is mainly associated with the liver and adipose tissue. All membrane-localized enzymes are coloured dark green in the image. First, dihydroxyacetone phosphate (or glycerone phosphate) from glycolysis is used by the cytosolic enzyme glycerol-3-phosphate dehydrogenase [NAD(+)] to synthesize sn-glycerol 3-phosphate. Second, the mitochondrial outer membrane enzyme glycerol-3-phosphate acyltransferase esterifies an acyl-group to the sn-1 position of sn-glycerol 3-phosphate to form 1-acyl-sn-glycerol 3-phosphate (lysophosphatidic acid or LPA). The next three steps are localized to the endoplasmic reticulum membrane. The enzyme 1-acyl-sn-glycerol-3-phosphate acyltransferase converts LPA into phosphatidic acid (1,2-diacyl-sn-glycerol 3-phosphate) by esterifying an acyl-group to the sn-2 position of the glycerol backbone. Next, magnesium-dependent phosphatidate phosphatase catalyzes the conversion of phosphatidic acid into diacylglycerol. Last, the enzyme diacylglycerol O-acyltransferase synthesizes triacylglycerol from diacylglycerol and a fatty acyl-CoA.

Reactions:
1. NADH + Dihydroxyacetone phosphate + Hydrogen Ion => NAD + Glycerol 3-phosphate; catalysed by Glycerol-3-phosphate dehydrogenase [NAD(+)], cytoplasmic (GPD1)
2. Palmityl-CoA + Glycerol 3-phosphate => Coenzyme A + LPA(16:0/0:0); catalysed by Dihydroxyacetone phosphate acyltransferase (GNPAT)
3. Transport: LPA(16:0/0:0) [Mitochondrial Outer Membrane] => LPA(16:0/0:0) [Endoplasmic Reticulum Membrane]
4. Palmityl-CoA + LPA(16:0/0:0) => Coenzyme A + PA(16:0/16:0); catalysed by 1-acyl-sn-glycerol-3-phosphate acyltransferase alpha (AGPAT1)
5. Water + PA(16:0/16:0) => DG(16:0/16:0/0:0) + Phosphate; catalysed by Lipin 1 (LPIN1)
6. Docosahexaenoyl-CoA + DG(16:0/16:0/0:0) => Coenzyme A + TG(16:0/16:0/22:6(4Z,7Z,10Z,13Z,16Z,19Z))[iso3]; catalysed by Diacylglycerol O-acyltransferase 1 (DGAT1)

Linked pathways:
Glycolysis via Dihydroxyacetone phosphate

Proteins:
Glycerol-3-phosphate dehydrogenase [NAD(+)], cytoplasmic (GPD1, Q5EA88); Dihydroxyacetone phosphate acyltransferase (GNPAT, A4IF87); Lipin 1 (LPIN1, E1BPE8); Diacylglycerol O-acyltransferase 1 (DGAT1, Q8MK44); 1-acyl-sn-glycerol-3-phosphate acyltransferase alpha (AGPAT1, Q95JH2)

Metabolites:
Coenzyme A; DG(16:0/16:0/0:0); Dihydroxyacetone phosphate; Docosahexaenoyl-CoA; Glycerol 3-phosphate; Hydrogen Ion; LPA(16:0/0:0); NAD; NADH; PA(16:0/16:0); Palmityl-CoA; Phosphate; TG(16:0/16:0/22:6(4Z,7Z,10Z,13Z,16Z,19Z))[iso3]; Water